Phenylalanine metabolism in Lactobacillus helveticus (strain DPC 4571)
Subsystem of Path2Models BMID000000140544, a genome-scale metabolic model of Lactobacillus helveticus (strain DPC 4571). It holds 3 reactions and 3 genes.
The model assigns no subsystems; reactions are grouped by the KEGG pathway of their KEGG reaction, so a group may be only a fragment of its pathway. Arrows are two-way because the pipeline did not curate directions.

- H(+) + NADH(2-) + acetyl-CoA(4-) ⇌ CoA + acetaldehyde + NAD(+) in the intracellular. acetaldehyde:NAD+ oxidoreductase (CoA-acetylating) (EC 1.2.1.10), no gene assigned.
- H(+) + NADH(2-) + phenylacetaldehyde ⇌ 2-phenylethanol + NAD(+) in the intracellular. Phenylethylalcohol:NAD+ oxidoreductase (EC 1.1.1.1, 1.1.1.90), encoded by MetaCyc_GJEN_1813_MONOMER.
- 2-oxoglutarate + L-phenylalanine ⇌ keto-phenylpyruvate + L-glutamate in the intracellular. L-Phenylalanine:2-oxoglutarate aminotransferase (EC 2.6.1.1, 2.6.1.24, 2.6.1.42, 2.6.1.5, 2.6.1.57, 2.6.1.58, 2.6.1.60, 2.6.1.7, 2.6.1.9), encoded by MetaCyc_GJEN_849_MONOMER or MetaCyc_GJEN_930_MONOMER.

Genes: MetaCyc_GJEN_849_MONOMER, MetaCyc_GJEN_930_MONOMER, MetaCyc_GJEN_1813_MONOMER